Gut microbiome atlas model msp_0838: Glutathione metabolism
Organism: Candidatus Gastranaerophilales sp2 (metagenomic species pangenome msp_0838)
4 reactions.
The model file names no subsystems; reactions are grouped by the subsystem or pathway that their identifiers have in BiGG, VMH, KEGG or MetaCyc, so a group may be only a fragment of its pathway.

- H2O + Cys-Gly <-> Glycine + L-Cysteine in the cytosol. membrane alanyl aminopeptidase (EC 3.4.11.2, 3.4.11.1, 3.4.11.23, 3.4.13.3), no gene assigned.
- ATP + Glycine + gamma-Glutamylcysteine -> ADP + Phosphate + GSH + H+ in the cytosol. gamma-L-Glutamyl-L-cysteine:glycine ligase (ADP-forming) (EC 6.3.2.3), no gene assigned.
- ATP + L-Glutamate + L-Cysteine -> ADP + Phosphate + H+ + gamma-Glutamylcysteine in the cytosol. L-Glutamate:L-cysteine gamma-ligase (ADP-forming) (EC 6.3.2.2), no gene assigned.
- S-Adenosylmethioninamine + Cadaverine -> H+ + 5-Methylthioadenosine + Aminopropylcadaverine in the cytosol. S-adenosylmethioninamine:cadaverine 3-aminopropyltransferase (EC 2.5.1.16), no gene assigned.